One subsystem of Escherichia coli K12 SEED model (ModelSEED/ProjectNotebooks), a genome-scale metabolic model of Escherichia coli K-12: 12 reactions and 15 genes.
The model file names no subsystems; reactions are grouped by the subsystem or pathway that their identifiers have in BiGG, VMH, KEGG or MetaCyc, so a group may be only a fragment of its pathway.

1. Acetoacetyl-CoA:acetate CoA-transferase, EC 2.8.3.8
   Acetyl-CoA + Acetoacetate -> Acetate + Acetoacetyl-CoA  (cytosol)
   Genes: (peg.2196) or (peg.2197)

2. Propane-1,2-diol:NAD+ oxidoreductase, EC 1.1.1.77
   NAD + 1,2-Propanediol <-> NADH + H+ + L-Lactaldehyde  (cytosol)
   Genes: unknown gene

3. Propanoate:CoA ligase (ADP-forming), EC 6.2.1.13
   ATP + CoA + Propionate -> ADP + Phosphate + Propionyl-CoA  (cytosol)
   Genes: peg.332

4. 2-Methylcitrate oxaloacetate-lyase, EC 2.3.3.5
   H2O + Oxaloacetate + Propionyl-CoA -> CoA + H+ + 2-Methylcitrate  (cytosol)
   Genes: peg.330

5. 2-Hydroxybutane-1,2,3-tricarboxylate hydro-lyase, EC 4.2.1.79
   2-Methylcitrate -> H2O + cis-2-Methylaconitate  (cytosol)
   Genes: peg.331

6. (2S,3R)-3-Hydroxybutane-1,2,3-tricarboxylate hydro-lyase, EC 4.2.1.99
   H2O + cis-2-Methylaconitate -> Methylisocitrate  (cytosol)
   Genes: (peg.118) or (peg.1263)

7. (2S,3R)-3-Hydroxybutane-1,2,3-tricarboxylate pyruvate-lyase, EC 4.1.3.30
   Methylisocitrate <-> Pyruvate + Succinate  (cytosol)
   Genes: peg.328

8. acetyl-CoA:phosphate acetyltransferase, EC 2.3.1.8
   Phosphate + H+ + Propionyl-CoA -> CoA + Propionyl phosphate  (cytosol)
   Genes: peg.2271

9. ATP:acetate phosphotransferase, EC 2.7.2.1
   ATP + H+ + Propionate <-> ADP + Propionyl phosphate  (cytosol)
   Genes: peg.3061

10. Acetyl-CoA:formate C-acetyltransferase, EC 2.3.1.54
   CoA + 2-Oxobutyrate -> Formate + Propionyl-CoA  (cytosol)
   Genes: (peg.887) or (peg.888) or (peg.3060)

11. (S)-2-Methyl-3-oxopropanoyl-CoA carboxy-lyase, EC 4.1.1.41
   H+ + (S)-2-Methyl-3-oxopropanoyl-CoA_C25H36N7O19P3S -> CO2 + Propionyl-CoA  (cytosol)
   Genes: peg.2870

12. Glycerone-phosphate phospho-lyase, EC 4.2.3.3
   Glycerone-phosphate -> Phosphate + H+ + 2-Oxopropanal  (cytosol)
   Genes: peg.948

Subsystem: Propanoate metabolism